AGORA 1.03 Staphylococcus capitis QN1: Glutathione metabolism
Organism: Staphylococcus capitis QN1
3 reactions and 4 genes.

1. Alanyl Aminopeptidase (Cys-Gly), EC 3.4.11.1, 3.4.11.2, 3.4.11.23
   L-cysteinylglycine + H2O => L-cysteine + Glycine  (cytosol)
   Genes: ((g.25284.CDS.1658)) or ((g.25284.CDS.2023)) or ((g.25284.CDS.644))

2. Gamma-glutamyltransferase
   L-cysteinylglycine + L-glutamate(1-) => Reduced glutathione + H2O  (cytosol)
   Genes: unknown gene

3. Glutathione Peroxidase
   2 Reduced glutathione + Hydrogen peroxide => Oxidized glutathione + 2 H2O  (cytosol)
   Genes: ((g.25284.CDS.1382)) or ((g.25284.CDS.1382))